Phospholipid Biosynthesis (SMP0462817)

Organism: Escherichia coli DORA_B_14
Category: Metabolite Pathway / Metabolic
Propagated by homology from SMP0001017

Summary
Phospholipids are membrane components in E. coli. The major phospholipids of E. coli are phosphatidylethanolamine, phosphatidylglycerol, and cardiolipin. All phospholipids contain sn-glycerol-3-phosphate esterified with fatty acids at the sn-1 and sn-2 positions. The reaction starts from a glycerone phosphate (dihydroxyacetone phosphate) produced in glycolysis. The glycerone phosphate is transformed into an sn-glycerol 3-phosphate (glycerol 3 phosphate) by NADPH-driven glycerol-3-phosphate dehydrogenase. sn-Glycerol 3-phosphate is transformed to a 1-acyl-sn-glycerol 3-phosphate (lysophosphatidic acid). This can be achieved by an sn-glycerol-3-phosphate acyltransferase that interacts either with a long-chain acyl-CoA or with an acyl-[acp]. The 1-acyl-sn-glycerol 3-phosphate is transformed into a 1,2-diacyl-sn-glycerol 3-phosphate (phosphatidic acid) through a 1-acylglycerol-3-phosphate O-acyltransferase. This compound is then converted into a CPD-diacylglycerol through a CTP phosphatidate cytididyltransferase. CPD-diacylglycerol can be transformed either into an L-1-phosphatidylserine or an L-1-phosphatidylglycerol-phosphate through a phosphatidylserine synthase or a phosphatidylglycerophosphate synthase, respectively. The L-1-phosphatidylserine transforms into L-1-phosphatidylethanolamine through a phosphatidylserine decarboxylase. On the other hand, L-1-phosphatidylglycerol-phosphate gets transformed into an L-1-phosphatidyl-glycerol through a phosphatidylglycerophosphatase. These 2 products combine to produce a cardiolipin and an ethanolamine. The L-1 phosphatidyl-glycerol can also interact with cardiolipin synthase resulting in a glycerol and a cardiolipin.

References
PMID 8041620, PMID 9278503, PMID 16738553, PMID 10074094, PMID 6251087, PMID 6997313, PMID 1557036, PMID 2995358, PMID 2002065, PMID 9205837, PMID 3042771, PMID 7610040, PMID 2846511, PMID 8940025, PMID 9097039